Styrene degradation - Micromonospora sp. SH-82
KEGG pathway micn00643
Organism: Micromonospora sp. SH-82 (Prokaryotes > Bacteria > Actinomycetota > Micromonospora)
The steps and any description are KEGG's general ones. This genome's genes are matched to them by orthology.
Only part of this genome's gene assignments is listed here.
Class: Metabolism > Xenobiotics biodegradation and metabolism

## Reactions
- 4-Fumarylacetoacetate => Fumarate + Acetoacetate. Acetoacetate + Fumarate <=> 4-Fumarylacetoacetate + H2O (R01364, EC 3.7.1.2). Catalysed by fumarylacetoacetase: fahA (WHN02_02955).
